Cardiolipin Biosynthesis CL(12:0/14:1(9Z)/23:1(9Z)/23:1(9Z)) (PW006801)

Organism: Saccharomyces cerevisiae S288C
Source: YMDB

Proteins:
Probable 1-acyl-sn-glycerol-3-phosphate acyltransferase (SLC1, YDL052C, P33333); Glycerol-3-phosphate O-acyltransferase 1 (GPT1, YBL011W, P32784); Glycerol-3-phosphate O-acyltransferase 2 (GPT2, YKR067W, P36148); Lysophospholipid acyltransferase (ALE1, YOR175C, Q08548); CDP-diacylglycerol--glycerol-3-phosphate 3-phosphatidyltransferase (PGS1, YCL004W, P25578); Phosphatidate cytidylyltransferase (CDS1, YBR029C, P38221); Cardiolipin synthase (CRD1, YDL142C, Q07560); Lipase 5 (TGL5, YOR081C, Q12043); Lipase 4 (TGL4, YKR089C, P36165); Phosphatidylglycerophosphatase GEP4, mitochondrial (GEP4, YHR100C, P38812); Taz1p (N1NWI7); Cld1p (N1P9W4); Mitochondrial distribution and morphology protein 35 (MDM35, YKL053C-A, O60200); Mitochondrial distribution and morphology protein 10 (MDM10, YAL010C, P18409); Maintenance of mitochondrial morphology protein 1 (MMM1, YLL006W, P41800); Mitochondrial distribution and morphology protein 34 (MDM34, YGL219C, P53083); Phosphatidate cytidylyltransferase, mitochondrial (TAM41, YGR046W, P53230); Protein UPS1, mitochondrial (UPS1, YLR193C, Q05776); Lysophosphatidic acid:oleoyl-CoA acyltransferase 1 (LOA1, YPR139C, Q06508); Mitochondrial distribution and morphology protein 12 (MDM12, YOL009C, Q92328)

Metabolites:
Coenzyme A; Glycerol 3-phosphate; Pyrophosphate; LPA(16:0/0:0); Cytidine triphosphate; Palmityl-CoA; Dihydroxyacetone phosphate; Cytidine monophosphate; NADPH; NADP; hexadec-2-enoyl-CoA; palmitoyl-CoA; hydron; water; phosphate; PA(16:0/16:1(9Z)); CL(12:0/14:1(9Z)/23:1(9Z)/23:1(9Z)); 1-MLCL(0:0/16:0/16:0/16:0); 2-MLCL(16:0/16:0/16:0/0:0); CDP-DG(12:0/14:1(9Z)); CDP-DG(23:1(9Z)/23:1(9Z)); PA(12:0/14:1(9Z)); PGP(16:0/16:0); PG(16:0/16:0); Glycerone phosphate

Reactions of these enzymes among the pathway's metabolites:
1. PA(12:0/14:1(9Z)) + Hydrogen Ion + Cytidine triphosphate => Pyrophosphate + CDP-DG(12:0/14:1(9Z)); enzyme: Phosphatidate cytidylyltransferase (CDS1), Phosphatidate cytidylyltransferase, mitochondrial (TAM41)
2. CDP-DG(12:0/14:1(9Z)) + Glycerol 3-phosphate => PGP(16:0/16:0) + Hydrogen Ion + Cytidine monophosphate; enzyme: CDP-diacylglycerol--glycerol-3-phosphate 3-phosphatidyltransferase (PGS1)
3. PGP(16:0/16:0) + water => phosphate + PG(16:0/16:0); enzyme: Phosphatidylglycerophosphatase GEP4, mitochondrial (GEP4)
4. PG(16:0/16:0) + CDP-DG(23:1(9Z)/23:1(9Z)) => Cytidine monophosphate + Hydrogen Ion + CL(12:0/14:1(9Z)/23:1(9Z)/23:1(9Z)); enzyme: Cardiolipin synthase (CRD1)
5. CL(12:0/14:1(9Z)/23:1(9Z)/23:1(9Z)) => 1-MLCL(0:0/16:0/16:0/16:0); enzyme: Cld1p (N1P9W4)
6. 2-MLCL(16:0/16:0/16:0/0:0) => CL(12:0/14:1(9Z)/23:1(9Z)/23:1(9Z)); enzyme: Taz1p (N1NWI7)